One subsystem of AGORA2 Escherichia coli 541 15, a genome-scale metabolic model of Escherichia coli 541 15, version 2.01: 4 reactions and 7 genes.

reaction | equation | compartment | EC | gene rule | PMID
(3S)-3-Hydroxyacyl-CoA:NAD+ oxidoreductase | (Hydroxymethylphenyl)succinyl-CoA + Nicotinamide adenine dinucleotide ⇌ Benzoylsuccinyl-CoA + proton + Nicotinamide adenine dinucleotide - reduced | cytosol | - | EC54115_RS00115 or EC54115_RS12915 or WP_001193483.1 or EC54115_RS16015 or EC54115_RS12890 | -
3-Methylbenzaldehyde: NADP+ Oxidoreductase | 3-Methylbenzaldehyde + Water + Nicotinamide adenine dinucleotide phosphate ⇌ 2 proton + m-toluate + Nicotinamide adenine dinucleotide phosphate - reduced | cytosol | - | WP_000218491.1 | -
benzaldehyde:NADP+ oxidoreductase | Benzaldehyde + Water + Nicotinamide adenine dinucleotide phosphate ⇌ benzoate + 2 proton + Nicotinamide adenine dinucleotide phosphate - reduced | cytosol | - | WP_000218491.1 | -
4-Carboxymethyl-4-methylbut-2-en-1,4-olide methylmutase | 4-Methylmuconolactone ⇌ 3-Methylmuconolactone | cytosol | - | WP_001377893.1 | -

Subsystem: Toluene degradation